A KEGG organism pathway
Organism: Arthrobacter sp. UKPF54-2 (Prokaryotes > Bacteria > Actinomycetota > Arthrobacter)
Genes are placed on KEGG's reference pathway by orthology. The organism may not use every step.
Only part of this genome's gene assignments is listed here.

## Reactions
D-Arginine => D-Ornithine. D-Arginine + H2O <=> D-Ornithine + Urea (R02458, EC 3.5.3.10). Catalysed by guanidinobutyrase / D-arginase: speB (E7Y32_02000).
L-Alanine <=> D-Alanine (R00401, EC 5.1.1.1). Catalysed by alanine racemase: alr (E7Y32_09595).
D-Glutamine => D-Glutamate. D-Glutamine + H2O <=> D-Glutamate + Ammonia (R01579, EC 3.5.1.2). Catalysed by phosphoribosylformylglycinamidine synthase subunit PurQ / glutaminase: purQ (E7Y32_03470).
meso-2,6-Diaminoheptanedioate => L-Lysine. meso-2,6-Diaminoheptanedioate <=> L-Lysine + CO2 (R00451, EC 4.1.1.20). Catalysed by diaminopimelate decarboxylase: lysA (E7Y32_11095).

The pathway described above: D-Amino acid metabolism - Arthrobacter sp. UKPF54-2
KEGG pathway artu00470
Class: Metabolism > Metabolism of other amino acids
